lane821s003043_bin.1.s (franciscozorrilla/soil_auxo): 4 hydroxyphenylacetate catabolism
Organism: an organism or community that the file does not name
7 reactions and 4 genes.
The model file names no subsystems; reactions are grouped by the subsystem or pathway that their identifiers have in BiGG, VMH, KEGG or MetaCyc, so a group may be only a fragment of its pathway.

reaction | equation | compartment | EC | gene rule | PMID
4 hydroxyphenylacetate 3 monooxygenase FADH2 | 4-Hydroxyphenylacetate + FADH2 + O2 -> 3-4-Dihydroxyphenylacetate + FAD + H2O | cytosol | 1.14.14.9 | - | -
3 4 dihydroxyphenylacetate 2 3 dioxygenase | 3-4-Dihydroxyphenylacetate + O2 -> 2-Hydroxy-5-carboxymethylmuconate-Semialdehyde + H+ | cytosol | 1.13.11.15 | - | -
4 carboxy 2 hydroxymuconate 6 semialdehyde dehydrogenase | 2-Hydroxy-5-carboxymethylmuconate-Semialdehyde + H2O + NAD+ -> 5-Carboxymethyl-2-hydroxymuconate + 2 H+ + NADH | cytosol | 1.1.1.312, 1.2.1.60 | NODE_2_length_616176_cov_1010_765517_103 | -
5 carboxymethyl 2 hydroxymuconate delta isomerase | 5-Carboxymethyl-2-hydroxymuconate -> 5-Carboxy-2-oxohept-3-enedioate | cytosol | 5.3.3.10 | - | -
5 carboxy 2 oxohept 3 enedioate decarboxylation | 5-Carboxy-2-oxohept-3-enedioate + H+ -> 2-Hydroxyhepta-2-4-dienedioate + CO2 | cytosol | - | NODE_1_length_1164026_cov_983_242877_337 | -
2hh24dd hydratase | 2-Hydroxyhepta-2-4-dienedioate + H2O -> 4-Hydroxy-2-ketopimelate | cytosol | - | NODE_2_length_616176_cov_1010_765517_107 | -
4h2kpi Lyase | 4-Hydroxy-2-ketopimelate -> Pyruvate + Succinic semialdehyde | cytosol | 4.1.2.52 | NODE_2_length_616176_cov_1010_765517_106 | -